Lactobacillus farciminis strain CNCM-I-3699-R (Tjmoutinho/Lactobacillus): Glycine, serine and threonine metabolism
Organism: Companilactobacillus farciminis
20 reactions and 23 genes.
The model file names no subsystems; reactions are grouped by the subsystem or pathway that their identifiers have in BiGG, VMH, KEGG or MetaCyc, so a group may be only a fragment of its pathway.

reaction | equation | compartment | EC | gene rule | PMID
rxn00337_c: ATP:L-aspartate 4-phosphotransferase | ATP + L-Aspartate <-> ADP + 4-Phospho-L-aspartate | cytosol | 2.7.2.4 | (1612_._28_._peg_._1559 or 1612_._28_._peg_._301) or 1612_._28_._peg_._643 | -
rxn01643_c: L-Aspartate-4-semialdehyde:NADP+ oxidoreductase (phosphorylating) | NADPH + H+ + 4-Phospho-L-aspartate -> NADP + Phosphate + L-Aspartate4-semialdehyde | cytosol | 1.2.1.11 | 1612_._28_._peg_._1566 or 1612_._28_._peg_._1566 | -
rxn01301_c: L-Homoserine:NAD+ oxidoreductase | NAD + L-Homoserine <-> NADH + H+ + L-Aspartate4-semialdehyde | cytosol | 1.1.1.3 | 1612_._28_._peg_._302 or 1612_._28_._peg_._302 | -
rxn01302_c: L-Homoserine:NADP+ oxidoreductase | NADP + L-Homoserine <-> NADPH + H+ + L-Aspartate4-semialdehyde | cytosol | 1.1.1.3 | 1612_._28_._peg_._302 or 1612_._28_._peg_._302 | -
rxn01102_c: ATP:(R)-glycerate 3-phosphotransferase | ATP + Glycerate <-> ADP + H+ + 3-Phosphoglycerate | cytosol | 2.7.1.31 | 1612_._28_._peg_._2157 | -
rxn01101_c: 3-Phospho-D-glycerate:NAD+ 2-oxidoreductase | NAD + 3-Phosphoglycerate <-> NADH + H+ + 3-Phosphonooxypyruvate | cytosol | 1.1.1.95 | 1612_._28_._peg_._1143 or 1612_._28_._peg_._1792 | -
rxn02914_c: 3-Phosphoserine:2-oxoglutarate aminotransferase | 2-Oxoglutarate + phosphoserine <-> L-Glutamate + 3-Phosphonooxypyruvate | cytosol | 2.6.1.52 | 1612_._28_._peg_._1791 | -
rxn01013_c: D-Glycerate:NADP+ 2-oxidoreductase | NADP + Glycerate <-> NADPH + H+ + Hydroxypyruvate | cytosol | 1.1.1.79, 1.1.1.81 | 1612_._28_._peg_._1929 or 1612_._28_._peg_._1929 | -
rxn01011_c: D-Glycerate:NAD+ 2-oxidoreductase | NAD + Glycerate <-> NADH + H+ + Hydroxypyruvate | cytosol | 1.1.1.26, 1.1.1.29, 1.1.1.81 | 1612_._28_._peg_._1929 or 1612_._28_._peg_._1929 or 1612_._28_._peg_._1929 | -
rxn01300_c: ATP:L-homoserine O-phosphotransferase | ATP + L-Homoserine <-> ADP + H+ + O-Phospho-L-homoserine | cytosol | 2.7.1.39 | 1612_._28_._peg_._304 | -
rxn01069_c: O-phospho-L-homoserine phosphate-lyase (adding water;L-threonine-forming) | H2O + O-Phospho-L-homoserine -> Phosphate + L-Threonine | cytosol | 4.2.3.1, 4.2.99.2 | 1612_._28_._peg_._303 | -
rxn00737_c: L-threonine ammonia-lyase (2-oxobutanoate-forming) | L-Threonine -> NH3 + 2-Oxobutyrate | cytosol | 4.3.1.19 | 1612_._28_._peg_._1092 | -
rxn00420_c: O-phospho-L-serine phosphohydrolase | H2O + phosphoserine -> Phosphate + L-Serine | cytosol | 3.1.3.3 | 1612_._28_._peg_._2183 | -
rxn00165_c: L-serine ammonia-lyase | L-Serine -> NH3 + Pyruvate | cytosol | 4.2.1.13, 4.3.1.17, 4.3.1.19 | 1612_._28_._peg_._1096 and 1612_._28_._peg_._1097 | -
rxn00692_c: 5,10-Methylenetetrahydrofolate:glycine hydroxymethyltransferase | H2O + Glycine + 5-10-Methylenetetrahydrofolate <-> L-Serine + Tetrahydrofolate | cytosol | 2.1.2.1 | 1612_._28_._peg_._2323 | -
rxn05909_c: L-serine hydro-lyase (adding hydrogen sulfide, L-cysteine-forming) | L-Serine + H+ + H2S <-> H2O + L-Cysteine | cytosol | 4.2.1.22 | 1612_._28_._peg_._638 | -
rxn06600_c: S-aminomethyldihydrolipoylprotein:(6S)-tetrahydrofolate aminomethyltransferase (ammonia-forming) | Tetrahydrofolate + S-Aminomethyldihydrolipoylprotein -> NH3 + 5-10-Methylenetetrahydrofolate + Dihydrolipolprotein | cytosol | 2.1.2.10 | 1612_._28_._peg_._1804 | -
rxn12191_c: rxn12191 | NADP + Choline <-> NADPH + H+ + Betaine aldehyde | cytosol | 1.1.1.-, 1.1.1.1 | 1612_._28_._peg_._124 or 1612_._28_._peg_._2119 or 1612_._28_._peg_._24 | -
rxn10770_c: choline dehydrogenase | NAD + Choline <-> NADH + H+ + Betaine aldehyde | cytosol | 1.1.1.1 | 1612_._28_._peg_._124 or 1612_._28_._peg_._2119 or 1612_._28_._peg_._24 | -
rxn00742_c: L-cystathionine cysteine-lyase (deaminating; 2-oxobutanoate-forming) | H2O + Cystathionine -> NH3 + L-Cysteine + 2-Oxobutyrate | cytosol | 4.4.1.1 | 1612_._28_._peg_._913 | -

Genes: 1612_._28_._peg_._1096, 1612_._28_._peg_._1097, 1612_._28_._peg_._1559, 1612_._28_._peg_._301, 1612_._28_._peg_._643, 1612_._28_._peg_._2157, 1612_._28_._peg_._2323, 1612_._28_._peg_._302, 1612_._28_._peg_._1566, 1612_._28_._peg_._1092, 1612_._28_._peg_._1929, 1612_._28_._peg_._304, 1612_._28_._peg_._2183, 1612_._28_._peg_._124, 1612_._28_._peg_._2119, 1612_._28_._peg_._24, 1612_._28_._peg_._303, 1612_._28_._peg_._638, 1612_._28_._peg_._1143, 1612_._28_._peg_._1792, 1612_._28_._peg_._1804, 1612_._28_._peg_._913, 1612_._28_._peg_._1791